iCN718 strain model 470.3356: Glycerophospholipid metabolism
Organism: Acinetobacter baumannii strain 470.3356
24 reactions and 29 genes.

1. Glycerophosphodiester phosphodiesterase (Glycerophosphocholine) (GPDDA1), EC 3.1.4.2, 3.1.4.46
   Sn-Glycero-3-phosphocholine + H2O -> Choline C5H14NO + Glycerol 3-phosphate + H+  (cytosol)
   Genes: ABAYE0604 or ABAYE0826

2. Glycerol-3-phosphate dehydrogenase (NADP) (G3PD2), EC 1.1.1.94
   Glycerol 3-phosphate + NADP+ -> Dihydroxyacetone phosphate + H+ + NADPH  (cytosol)
   Genes: ABAYE1223

3. Glycerol-3-phosphate dehydrogenase (menaquinone-8) (G3PD6)
   Glycerol 3-phosphate + Menaquinone 8 <-> Dihydroxyacetone phosphate + Menaquinol 8  (cytosol)
   Genes: ABAYE0817

4. Glycerol 3 phosphate dehydrogenase  menaquinone 7 (G3PD4)
   Glycerol 3-phosphate + Menaquinone 7 C46H64O2 <-> Dihydroxyacetone phosphate + Menaquinol 7 C46H66O2  (cytosol)
   Genes: ABAYE0817

5. Glycerol 3 phosphate dehydrogenase  NAD (G3PD1ir), EC 1.1.1.8, 1.1.1.94
   Dihydroxyacetone phosphate + H+ + NADH -> Glycerol 3-phosphate + NAD+  (cytosol)
   Genes: ABAYE1223

6. Glycerol-3-phosphate dehydrogenase (ubiquinone-8) (G3PD5)
   Glycerol 3-phosphate + Ubiquinone-8 -> Dihydroxyacetone phosphate + Ubiquinol-8  (cytosol)
   Genes: ABAYE0817

7. Phosphatidylglycerol synthase (n-C16:0) (PGSA160), EC 2.7.8.5
   CDP-1,2-dihexadecanoylglycerol + Glycerol 3-phosphate <-> CMP C9H12N3O8P + H+ + Phosphatidylglycerophosphate (dihexadecanoyl, n-C16:0)  (cytosol)
   Genes: ABAYE3463

8. Phosphatidylserine syntase (n-C16:0) (PSSA160), EC 2.7.8.8
   CDP-1,2-dihexadecanoylglycerol + L-Serine <-> CMP C9H12N3O8P + H+ + Phosphatidylserine (dihexadecanoyl, n-C16:0)  (cytosol)
   Genes: ABAYE0470

9. CLS
   CDP-1,2-dihexadecanoylglycerol + Phosphatidylglycerol (dihexadecanoyl, n-C16:0) <-> Cardiolipin (tetrahexadecanoyl, n-C16:0) + CMP C9H12N3O8P  (cytosol)

10. Phosphatidylserine decarboxylase (n-C16:0) (PSD160), EC 4.1.1.65
   H+ + Phosphatidylserine (dihexadecanoyl, n-C16:0) -> CO2 + Phosphatidylethanolamine (dihexadecanoyl, n-C16:0)  (cytosol)
   Genes: ABAYE0104

11. PEPHL
   Phosphatidylethanolamine (dihexadecanoyl, n-C16:0) <-> 2-Acyl-sn-glycero-3-phosphoethanolamine (n-C16:0) + 0.041 Beta hydroxy dodecanoic acid + 0.015 Decanoic acid + 0.048 Dodecanoic acid + 0.017 Heptadecanoic acid + 0.016 Heptadecenoic acid + 0.281 Hexadecanoic acid + 0.192 Hexadecenoic acid + 0.008 Octadecanoic acid + 0.375 Octadecenoic acid + 0.003 Pentadecanoic acid + 0.003 Tetradecanoic acid  (cytosol)
   Genes: ABAYE1646

12. G3POACTF
   0.041 Beta hydroxy dodecanoic acid + 0.015 Decanoyl acyl carrier protein + 0.048 Dodecanoyl-ACP + Glycerol 3-phosphate + 0.017 Heptadecanoyl-ACP + 0.016 Heptadecenoyl-ACP + 0.281 Hexanoyl acyl carrier protein + 0.192 Hexadecenoyl-ACP + 0.008 Octanoyl acyl carrier protein + 0.375 Octadecenoyl-ACP + 0.003 Pentadecanoyl-ACP + 0.003 Tetradecanoyl-ACP <-> 0.958 Acyl carrier protein + 1-acyl-sn-glycerol 3-phosphate  (cytosol)
   Genes: ABAYE0397

13. AGLPACTF
   1-acyl-sn-glycerol 3-phosphate + 0.041 Beta hydroxy dodecanoic acid + 0.015 Decanoyl acyl carrier protein + 0.048 Dodecanoyl-ACP + 0.017 Heptadecanoyl-ACP + 0.016 Heptadecenoyl-ACP + 0.281 Hexanoyl acyl carrier protein + 0.192 Hexadecenoyl-ACP + 0.008 Octanoyl acyl carrier protein + 0.375 Octadecenoyl-ACP + 0.003 Pentadecanoyl-ACP + 0.003 Tetradecanoyl-ACP <-> 0.958 Acyl carrier protein + 0.958 1,2-dihexadecanoyl-sn-glycerol 3-phosphate  (cytosol)
   Genes: ABAYE0497

14. CDP-diacylglycerol synthetase (n-C16:0) (DASYN160), EC 2.7.7.41
   CTP C9H12N3O14P3 + H+ + 1,2-dihexadecanoyl-sn-glycerol 3-phosphate <-> CDP-1,2-dihexadecanoylglycerol + Diphosphate  (cytosol)
   Genes: ABAYE1580

15. PLCE
   Phosphatidylethanolamine (dihexadecanoyl, n-C16:0) <-> 1,2-Diacyl-sn-glycerol (dihexadecanoyl, n-C16:0) + Ethanolamine phosphate  (cytosol)
   Genes: ABAYE1520 or ABAYE3825

16. Diacylglycerol kinase (n-C16:0) (DAGK160), EC 2.7.1.107
   1,2-Diacyl-sn-glycerol (dihexadecanoyl, n-C16:0) + ATP C10H12N5O13P3 -> ADP C10H12N5O10P2 + H+ + 1,2-dihexadecanoyl-sn-glycerol 3-phosphate  (cytosol)
   Genes: ABAYE0824

17. PLCC
   Phosphatidylcholine(16:0/16:0) <-> 1,2-Diacyl-sn-glycerol (dihexadecanoyl, n-C16:0) + Choline phosphate  (cytosol)
   Genes: ABAYE1520 or ABAYE3825

18. PLCG
   Phosphatidylglycerol (dihexadecanoyl, n-C16:0) <-> 1,2-Diacyl-sn-glycerol (dihexadecanoyl, n-C16:0) + Glycerol 3-phosphate  (cytosol)
   Genes: ABAYE1520 or ABAYE3825

19. ACTF
   Acetyl-CoA + Glycerol 3-phosphate -> 2-acyl-sn-glycerol 3-phosphate + CoA  (cytosol)
   Genes: ABAYE0497 or ABAYE0625 or ABAYE1513 or ABAYE1675 or ABAYE1715 or ABAYE2153 or ABAYE2367 or ABAYE2457 or ABAYE2483 or ABAYE3572 or ABAYE3588 or ABAYE3697

20. PSPHL
   Phosphatidylserine (dihexadecanoyl, n-C16:0) -> 2-acyl-sn-glycero-3-phosphoserine + 0.041 Beta hydroxy dodecanoic acid + 0.015 Decanoic acid + 0.048 Dodecanoic acid + 0.017 Heptadecanoic acid + 0.016 Heptadecenoic acid + 0.281 Hexadecanoic acid + 0.192 Hexadecenoic acid + 0.008 Octadecanoic acid + 0.375 Octadecenoic acid + 0.003 Pentadecanoic acid + 0.003 Tetradecanoic acid  (cytosol)
   Genes: ABAYE1646

21. Phosphatidylglycerol phosphate phosphatase (n-C16:0) (PGPP160), EC 3.1.3.27
   H2O + Phosphatidylglycerophosphate (dihexadecanoyl, n-C16:0) -> Phosphatidylglycerol (dihexadecanoyl, n-C16:0) + Phosphate  (cytosol)
   Genes: ABAYE0749 or ABAYE3269

22. Glycerophosphodiester phosphodiesterase (Glycerophosphoethanolamine) (GPDDA2), EC 3.1.4.2, 3.1.4.46
   Sn-Glycero-3-phosphoethanolamine + H2O -> Ethanolamine + Glycerol 3-phosphate + H+  (cytosol)
   Genes: ABAYE0604 or ABAYE0826

23. Ethanolamine ammonia-lyase (ETHAAL), EC 4.3.1.7
   Ethanolamine -> Acetaldehyde + Ammonium  (cytosol)
   Genes: ABAYE1457 and ABAYE1458

24. PCPHL
   Phosphatidylcholine(16:0/16:0) -> 2-acyl-sn-glycero-3-phosphatidylcholine + 0.041 Beta hydroxy dodecanoic acid + 0.015 Decanoic acid + 0.048 Dodecanoic acid + 0.017 Heptadecanoic acid + 0.016 Heptadecenoic acid + 0.281 Hexadecanoic acid + 0.192 Hexadecenoic acid + 0.008 Octadecanoic acid + 0.375 Octadecenoic acid + 0.003 Pentadecanoic acid + 0.003 Tetradecanoic acid  (cytosol)
   Genes: ABAYE1646